One subsystem of 598550.0 (lanl/friendlyNets), a genome-scale metabolic model of Pseudomonas sp. ICMP 17674: 21 reactions and 20 genes.
The model file names no subsystems; reactions are grouped by the subsystem or pathway that their identifiers have in BiGG, VMH, KEGG or MetaCyc, so a group may be only a fragment of its pathway.

reaction | equation | compartment | EC | gene rule | PMID
beta-D-Glucose:NAD+ 1-oxoreductase | beta-D-Glucose + NAD <=> Gluconolactone + NADH + H+ | cytosol | 1.1.1.118, 1.1.1.47 | WP_057439105.1 or WP_186626288.1 | -
beta-D-Glucose:NADP+ 1-oxoreductase | NADP + beta-D-Glucose <=> NADPH + H+ + Gluconolactone | cytosol | 1.1.1.119, 1.1.1.47 | WP_057439105.1 or WP_186626288.1 | -
ATP:D-ribose 5-phosphotransferase | ATP + D-Ribose => ADP + H+ + ribose-5-phosphate | cytosol | 2.7.1.15 | WP_057960166.1 | -
D-ribose-5-phosphate aldose-ketose-isomerase | ribose-5-phosphate <=> D-Ribulose5-phosphate | cytosol | 5.3.1.6 | WP_057959243.1 or WP_057960913.1 | -
D-Ribulose-5-phosphate 3-epimerase | D-Ribulose5-phosphate <=> D-Xylulose5-phosphate | cytosol | 5.1.3.1 | WP_271043516.1 | -
Sedoheptulose-7-phosphate:D-glyceraldehyde-3-phosphate glycolaldehyde transferase | Glyceraldehyde3-phosphate + Sedoheptulose7-phosphate <=> ribose-5-phosphate + D-Xylulose5-phosphate | cytosol | 2.2.1.1 | WP_057440233.1 | -
ATP:D-ribose-5-phosphate diphosphotransferase | ATP + ribose-5-phosphate <=> AMP + H+ + PRPP | cytosol | 2.7.6.1 | WP_003171603.1 | -
ATP:2-dehydro-3-deoxy-D-gluconate 6-phosphotransferase | 2-keto-3-deoxygluconate + ATP => ADP + H+ + 2-Keto-3-deoxy-6-phosphogluconate | cytosol | 2.7.1.178, 2.7.1.45 | WP_120733408.1 | -
2-dehydro-3-deoxy-D-gluconate-6-phosphate D-glyceraldehyde-3-phosphate-lyase | 2-Keto-3-deoxy-6-phosphogluconate <=> Pyruvate + Glyceraldehyde3-phosphate | cytosol | 4.1.2.-, 4.1.2.14 | WP_057439953.1 | -
sedoheptulose-7-phosphate:D-glyceraldehyde-3-phosphate glyceronetransferase | Sedoheptulose7-phosphate + Glyceraldehyde3-phosphate <=> D-fructose-6-phosphate + D-Erythrose4-phosphate | cytosol | 2.2.1.2 | WP_057438541.1 | -
TRANSALDOL-RXN | Glyceraldehyde3-phosphate + Sedoheptulose7-phosphate => 6-O-phosphonato-beta-D-fructofuranose + D-Erythrose4-phosphate | cytosol | 2.2.1.2 | - | -
ATP:(R)-glycerate 2-phosphotransferase | ATP + Glycerate => ADP + H+ + 2-Phospho-D-glycerate | cytosol | 2.7.1.-, 2.7.1.165, 2.7.1.31 | WP_271043894.1 | -
ATP:ribose-1,5-bisphosphate phosphotransferase | Ribose 1,5-bisphosphate + ATP => ADP + H+ + PRPP | cytosol | 2.7.4.23 | WP_271043898.1 | -
6-Phospho-D-glucono-1,5-lactone lactonohydrolase | 6-phospho-D-glucono-1-5-lactone + H2O => H+ + 6-Phospho-D-gluconate | cytosol | 3.1.1.31 | WP_169959654.1 | -
6-Phospho-D-gluconate hydro-lyase(2-dehydro-3-deoxy-6-phospho-D-gluconate-forming) | 6-Phospho-D-gluconate => H2O + 2-Keto-3-deoxy-6-phosphogluconate | cytosol | 4.2.1.12 | WP_057439389.1 | -
6-Phospho-D-gluconate:NADP+ 2-oxidoreductase (decarboxylating) | NADP + 6-Phospho-D-gluconate => NADPH + CO2 + D-Ribulose5-phosphate | cytosol | 1.1.1.351, 1.1.1.44 | WP_258571566.1 | -
6-phospho-D-gluconate:NADP+ 2-oxidoreductase | NADP + 6-Phospho-D-gluconate <=> 6-Phospho-2-dehydro-D-gluconate + NADPH | cytosol | 1.1.1.43 | WP_170059194.1 | -
6-Phospho-D-gluconate hydro-lyase(2-dehydro-3-deoxy-6-phospho-D-gluconate-forming) | 6-Phospho-D-gluconate => H2O + 2-Dehydro-3-deoxy-D-galactonate 6-phosphate | cytosol | 4.2.1.12 | WP_057439389.1 | -
Deoxyribokinase | deoxyribose-5-phosphate + ADP + H+ <=> Thyminose + ATP | cytosol | 2.7.1.15 | WP_057960166.1 | -
D-Gluconate:(acceptor) 2-oxidoreductase | FAD + H+ + GLCN <=> 2-Dehydro-D-gluconate + FADH2 | cytosol | 1.1.99.3 | WP_057957892.1 or WP_057439262.1 | -
ATP:D-Gluconate 6-phosphotransferase | ATP + GLCN => ADP + H+ + 6-Phospho-D-gluconate | cytosol | 2.7.1.12 | WP_057441958.1 | -

Genes: WP_057439105.1, WP_186626288.1, WP_057439953.1, WP_057959243.1, WP_057960913.1, WP_057960166.1, WP_057439389.1, WP_120733408.1, WP_271043516.1, WP_271043894.1, WP_271043898.1, WP_169959654.1, WP_057438541.1, WP_003171603.1, WP_258571566.1, WP_170059194.1, WP_057957892.1, WP_057439262.1, WP_057440233.1, WP_057441958.1

Subsystem: Pentose phosphate pathway